Pentose and glucuronate interconversions in Saccharomyces cerevisiae S288C
Subsystem of Model Exported from COBRA Toolbox (hongzhonglu/yeast_GEM_multi_omics_analysis), a genome-scale metabolic model of Saccharomyces cerevisiae S288C. It holds 5 reactions and 1 gene.

reaction | equation | compartment | EC | gene rule | PMID
r_0205: arabinose reductase | H+ + L-arabinose + NADPH → L-arabinitol + NADP(+) | cytoplasm | - | GRE3 | -
r_4489: L-arabinitol:NAD+ 4-oxidoreductase (L-xylulose-forming) | L-arabinitol + NAD → H+ + NADH + L-xylulose | cytoplasm | - | - | -
r_4490: Xylitol:NADP+ 4-oxidoreductase (L-xylulose-forming) | H+ + NADPH + L-xylulose ⇌ NADP(+) + xylitol | cytoplasm | - | - | -
r_1093: xylose reductase | D-xylose + H+ + NADPH → NADP(+) + xylitol | cytoplasm | - | GRE3 | -
r_4492: D-arabinitol:NAT 4-oxidoreductase | NAD + D-arabinitol → D-xylulose + H+ + NADH | cytoplasm | - | - | -